# Metabolic pathways - Talpa occidentalis (Iberian mole) (part 4 of 15)
KEGG pathway tod01100
Organism: Talpa occidentalis (Iberian mole) (Eukaryotes > Animals > Mammals > Eulipotyphla)
The steps and any description are KEGG's general ones. This genome's genes are matched to them by orthology.

Tetrahydrobiopterin biosynthesis, GTP => BH4 (module M00842, complete in this genome):
5. 7,8-Dihydroneopterin 3'-triphosphate <=> 6-Pyruvoyltetrahydropterin. 7,8-Dihydroneopterin 3'-triphosphate <=> 6-Pyruvoyltetrahydropterin + Triphosphate (R04286, EC 4.2.3.12). Catalysed by 6-pyruvoyltetrahydropterin/6-carboxytetrahydropterin synthase: PTS (119240677).
6. 6-Pyruvoyltetrahydropterin <=> Tetrahydrobiopterin. Tetrahydrobiopterin + 2 NADP+ <=> 6-Pyruvoyltetrahydropterin + 2 NADPH + 2 H+ (R08208, EC 1.1.1.153). Catalysed by sepiapterin reductase: SPR (119259857).

Pyrimidine deoxyribonucleotide biosynthesis, UDP => dTTP (module M00938, complete in this genome):
1. UDP <=> dUDP. Reaction R02018 (RRM1, RRM2B, RRM2), as in step 7 of module M00053.
2. dUDP <=> dUTP. Reaction R02331 (119231782, 119231783, NME7, NME3, 119248592, 119248593, 119249525, NME6), as in step 8 of module M00053.
3. dUTP <=> dUMP. dUTP + H2O <=> dUMP + Diphosphate (R02100, EC 3.6.1.23). Catalysed by dUTP diphosphatase: DUT (119238594), 119246633.
4. dUMP <=> dTMP. dUMP + 5,10-Methylenetetrahydrofolate <=> Dihydrofolate + dTMP (R02101, EC 2.1.1.45). Catalysed by thymidylate synthase: TYMS (119243155).
5. dTMP <=> dTDP. ATP + dTMP <=> ADP + dTDP (R02094, EC 2.7.4.9). Catalysed by dTMP kinase: DTYMK (119256360).
6. dTDP <=> dTTP. ATP + dTDP <=> ADP + dTTP (R02093, EC 2.7.4.6). Catalysed by nucleoside-diphosphate kinase: 119231782, 119231783, NME7, NME3, 119248592, 119248593, 119249525, NME6.

CMP-Neu5Ac/Neu5Gc biosynthesis, animals, UDP-GlcNAc => CMP-Neu5Ac => CMP-Neu5Gc (module M00955, complete in this genome):
1. UDP-N-acetyl-alpha-D-glucosamine <=> N-Acetyl-D-mannosamine. UDP-N-acetyl-alpha-D-glucosamine + H2O <=> N-Acetyl-D-mannosamine + UDP (R00414, EC 3.2.1.183). Catalysed by bifunctional UDP-N-acetylglucosamine 2-epimerase / N-acetylmannosamine kinase: GNE (119232808).
2. N-Acetyl-D-mannosamine <=> N-Acetyl-D-mannosamine 6-phosphate. ATP + N-Acetyl-D-mannosamine <=> ADP + N-Acetyl-D-mannosamine 6-phosphate (R02705, EC 2.7.1.60). Catalysed by bifunctional UDP-N-acetylglucosamine 2-epimerase / N-acetylmannosamine kinase: GNE.
3. N-Acetyl-D-mannosamine 6-phosphate <=> N-Acetylneuraminate 9-phosphate. N-Acetylneuraminate 9-phosphate + Orthophosphate <=> N-Acetyl-D-mannosamine 6-phosphate + Phosphoenolpyruvate + H2O (R04435, EC 2.5.1.56, 2.5.1.57). Catalysed by sialic acid synthase: NANS (119231857).
4. N-Acetylneuraminate 9-phosphate <=> N-Acetylneuraminate. N-Acetylneuraminate 9-phosphate + H2O <=> N-Acetylneuraminate + Orthophosphate (R01805, EC 3.1.3.29). Catalysed by N-acylneuraminate-9-phosphatase: NANP (119231784).
5. N-Acetylneuraminate <=> CMP-N-acetylneuraminate. CTP + N-Acetylneuraminate <=> Diphosphate + CMP-N-acetylneuraminate (R01117, EC 2.7.7.43). Catalysed by N-acylneuraminate/3-deoxy-D-glycero-D-galacto-nononate cytidylyltransferase: CMAS (119247641).
6. CMP-N-acetylneuraminate <=> CMP-N-glycoloylneuraminate. CMP-N-acetylneuraminate + 2 Ferrocytochrome b5 + Oxygen + 2 H+ <=> CMP-N-glycoloylneuraminate + 2 Ferricytochrome b5 + H2O (R01115, EC 1.14.18.2). Catalysed by CMP-N-acetylneuraminate monooxygenase: 119253514.

C19-Steroid hormone biosynthesis, pregnenolone => testosterone => dihydrotestosterone (module M00976, complete in this genome):
1. Pregnenolone <=> 17alpha-Hydroxypregnenolone. Reaction R03783 (119234280, 119234908, 119253889), as in step 1 of module M00110.
2. 17alpha-Hydroxypregnenolone <=> Dehydroepiandrosterone. Reaction R08517 (119234280, 119234908, 119253889), as in step 2 of module M00110.
3. Dehydroepiandrosterone <=> Androstenedione. Reaction R01837 (119236234), as in step 3 of module M00110.
4. Androstenedione <=> Testosterone. Testosterone + NAD+ <=> Androstenedione + NADH + H+ (R01836, EC 1.1.1.239, 1.1.1.51). Catalysed by aldo-keto reductase family 1 member C3: 119244650, 119245260; 17beta-estradiol 17-dehydrogenase / 3alpha(17beta)-hydroxysteroid dehydrogenase (NAD+): HSD17B2 (119249123); 17beta-estradiol 17-dehydrogenase / 3alpha(17beta)-hydroxysteroid dehydrogenase (NAD+) / 3-oxoacyl-[acyl-carrier protein] reductase alpha subunit: HSD17B8 (119252330). Alternatively: Testosterone + NADP+ <=> Androstenedione + NADPH + H+ (R01838, EC 1.1.1.51, 1.1.1.64). Catalysed by aldo-keto reductase family 1 member C3: 119244650, 119245260; testosterone 17beta-dehydrogenase (NADP+): HSD17B3 (119232035).
5. Testosterone <=> Dihydrotestosterone. Dihydrotestosterone + NADP+ <=> Testosterone + NADPH + H+ (R02497, EC 1.3.1.22). Catalysed by 3-oxo-5-alpha-steroid 4-dehydrogenase 1: SRD5A1 (119261022); 3-oxo-5-alpha-steroid 4-dehydrogenase 2: SRD5A2 (119258667); 3-oxo-5-alpha-steroid 4-dehydrogenase 3 / polyprenol reductase: SRD5A3 (119260781).

C21-Steroid hormone biosynthesis, progesterone => cortisol/cortisone (module M00109, complete in this genome):
1. Progesterone <=> 17alpha-Hydroxyprogesterone. Progesterone + [Reduced NADPH---hemoprotein reductase] + Oxygen <=> 17alpha-Hydroxyprogesterone + [Oxidized NADPH---hemoprotein reductase] + H2O (R02211, EC 1.14.14.19). Catalysed by steroid 17alpha-monooxygenase / 17alpha-hydroxyprogesterone deacetylase: 119234280, 119234908, 119253889.
2. 17alpha-Hydroxyprogesterone <=> 11-Deoxycortisol. 17alpha-Hydroxyprogesterone + [Reduced NADPH---hemoprotein reductase] + Oxygen <=> 11-Deoxycortisol + [Oxidized NADPH---hemoprotein reductase] + H2O (R03326, EC 1.14.14.16). Catalysed by steroid 21-monooxygenase: 119252239.
3. 11-Deoxycortisol <=> Cortisol. 11-Deoxycortisol + 2 Reduced ferredoxin + Oxygen + 2 H+ <=> Cortisol + 2 Oxidized ferredoxin + H2O (R02843, EC 1.14.15.4). Catalysed by steroid 11beta-monooxygenase: 119232024.
4. Cortisol <=> Cortisone. Cortisol + NAD+ <=> Cortisone + NADH + H+ (R02834, EC 1.1.1.-). Catalysed by corticosteroid 11-beta-dehydrogenase isozyme 2: HSD11B2 (119248950). Alternatively: Cortisol + NADP+ <=> Cortisone + NADPH + H+ (R02836, EC 1.1.1.146). Catalysed by corticosteroid 11-beta-dehydrogenase isozyme 1: HSD11B1 (119233923), HSD11B1L (119240609).

Urea cycle (module M00029, complete in this genome):
1. Ammonia <=> Carbamoyl phosphate. 2 ATP + Ammonia + CO2 + H2O <=> 2 ADP + Orthophosphate + Carbamoyl phosphate (R00149, EC 6.3.4.16). Catalysed by carbamoyl-phosphate synthase (ammonia): CPS1 (119256167).
2. Carbamoyl phosphate + L-Ornithine <=> L-Citrulline. Carbamoyl phosphate + L-Ornithine <=> Orthophosphate + L-Citrulline (R01398, EC 2.1.3.3). Catalysed by ornithine carbamoyltransferase: OTC (119246227).
3. L-Citrulline + L-Aspartate <=> N-(L-Arginino)succinate. ATP + L-Citrulline + L-Aspartate <=> AMP + Diphosphate + N-(L-Arginino)succinate (R01954, EC 6.3.4.5). Catalysed by argininosuccinate synthase: ASS1 (119231829).
4. N-(L-Arginino)succinate <=> L-Arginine + Fumarate. N-(L-Arginino)succinate <=> Fumarate + L-Arginine (R01086, EC 4.3.2.1). Catalysed by argininosuccinate lyase: ASL (119241478).
5. L-Arginine <=> L-Ornithine + Urea. L-Arginine + H2O <=> L-Ornithine + Urea (R00551, EC 3.5.3.1). Catalysed by arginase: ARG2 (119239210), ARG1 (119252880).

Pyrimidine ribonucleotide biosynthesis, UMP => UDP/UTP,CDP/CTP (module M00052, complete in this genome):
1. UMP <=> UDP. ATP + UMP <=> ADP + UDP (R00158, EC 2.7.4.14). Catalysed by UMP-CMP kinase: CMPK1 (119235936), 119251858; UMP-CMP kinase 2, mitochondrial: CMPK2 (119259580).
2. UDP <=> UTP. ATP + UDP <=> ADP + UTP (R00156, EC 2.7.4.6). Catalysed by nucleoside-diphosphate kinase: 119231782, 119231783, NME7, NME3, 119248592, 119248593, 119249525, NME6.
3. UTP <=> CTP. ATP + UTP + Ammonia <=> ADP + Orthophosphate + CTP (R00571, EC 6.3.4.2). Catalysed by CTP synthase: CTPS1 (119237213), CTPS2 (119246308). Alternatively: ATP + UTP + L-Glutamine + H2O <=> ADP + Orthophosphate + CTP + L-Glutamate (R00573, EC 6.3.4.2). Catalysed by CTP synthase: CTPS1, CTPS2.
4. CTP <=> CDP. ATP + CDP <=> ADP + CTP (R00570, EC 2.7.4.6). Catalysed by nucleoside-diphosphate kinase: 119231782, 119231783, NME7, NME3, 119248592, 119248593, 119249525, NME6.

C1-unit interconversion, eukaryotes (module M00141, complete in this genome):
1. Tetrahydrofolate <=> 5,10-Methylenetetrahydrofolate. 5,10-Methylenetetrahydrofolate + Glycine + H2O <=> Tetrahydrofolate + L-Serine (R00945, EC 2.1.2.1). Catalysed by glycine hydroxymethyltransferase: SHMT1 (119230447), SHMT2 (119248080).
2. 5,10-Methylenetetrahydrofolate <=> 5,10-Methenyltetrahydrofolate. 5,10-Methylenetetrahydrofolate + NADP+ <=> 5,10-Methenyltetrahydrofolate + NADPH (R01220, EC 1.5.1.5). Catalysed by methylenetetrahydrofolate dehydrogenase (NADP+) / methenyltetrahydrofolate cyclohydrolase / formyltetrahydrofolate synthetase: MTHFD1 (119239179). Alternatively: 5,10-Methylenetetrahydrofolate + NAD+ <=> 5,10-Methenyltetrahydrofolate + NADH (R01218, EC 1.5.1.15). Catalysed by methylenetetrahydrofolate dehydrogenase(NAD+) / 5,10-methenyltetrahydrofolate cyclohydrolase: MTHFD2 (119259086), MTHFD2L (119260206).
3. 5,10-Methenyltetrahydrofolate <=> 10-Formyltetrahydrofolate. 5,10-Methenyltetrahydrofolate + H2O <=> 10-Formyltetrahydrofolate + H+ (R01655, EC 3.5.4.9). Catalysed by methylenetetrahydrofolate dehydrogenase (NADP+) / methenyltetrahydrofolate cyclohydrolase / formyltetrahydrofolate synthetase: MTHFD1; methylenetetrahydrofolate dehydrogenase(NAD+) / 5,10-methenyltetrahydrofolate cyclohydrolase: MTHFD2, MTHFD2L.
4. 10-Formyltetrahydrofolate <=> Tetrahydrofolate. Tetrahydrofolate + Formate + ATP <=> ADP + Orthophosphate + 10-Formyltetrahydrofolate (R00943, EC 6.3.4.3). Catalysed by methylenetetrahydrofolate dehydrogenase (NADP+) / methenyltetrahydrofolate cyclohydrolase / formyltetrahydrofolate synthetase: MTHFD1; monofunctional C1-tetrahydrofolate synthase, mitochondrial: MTHFD1L (119253022).

Catecholamine biosynthesis, tyrosine => dopamine => noradrenaline => adrenaline (module M00042, complete in this genome):
1. L-Tyrosine <=> 3,4-Dihydroxy-L-phenylalanine. L-Tyrosine + Oxygen <=> 3,4-Dihydroxy-L-phenylalanine + H2O (R00731, EC 1.14.18.1). Catalysed by tyrosinase: TYR (119254714). Alternatively: Tetrahydrobiopterin + L-Tyrosine + Oxygen <=> 3,4-Dihydroxy-L-phenylalanine + Dihydrobiopterin + H2O (R01815, EC 1.14.16.2). Catalysed by tyrosine 3-monooxygenase: TH (119248786).
2. 3,4-Dihydroxy-L-phenylalanine <=> Dopamine. 3,4-Dihydroxy-L-phenylalanine <=> Dopamine + CO2 (R02080, EC 4.1.1.28). Catalysed by aromatic-L-amino-acid/L-tryptophan decarboxylase: DDC (119231703).
3. Dopamine <=> L-Noradrenaline. Dopamine + 2 Ascorbate + Oxygen <=> L-Noradrenaline + 2 Monodehydroascorbate + H2O (R02535, EC 1.14.17.1). Catalysed by dopamine beta-monooxygenase: DBH (119231230).
4. L-Noradrenaline <=> L-Adrenaline. S-Adenosyl-L-methionine + L-Noradrenaline <=> S-Adenosyl-L-homocysteine + L-Adrenaline (R02533, EC 2.1.1.28). Catalysed by phenylethanolamine N-methyltransferase: PNMT (119231999).

Coenzyme A biosynthesis, pantothenate => CoA (module M00120, complete in this genome):
1. Pantothenate <=> D-4'-Phosphopantothenate. ATP + Pantothenate <=> ADP + D-4'-Phosphopantothenate (R03018, EC 2.7.1.33). Catalysed by type II pantothenate kinase: PANK1 (119234837), PANK2 (119235282), PANK3 (119235666).
2. D-4'-Phosphopantothenate <=> (R)-4'-Phosphopantothenoyl-L-cysteine. ATP + D-4'-Phosphopantothenate + L-Cysteine <=> AMP + Diphosphate + (R)-4'-Phosphopantothenoyl-L-cysteine (R04230, EC 6.3.2.51). Catalysed by phosphopantothenate---cysteine ligase (ATP): PPCS (119237174).
3. (R)-4'-Phosphopantothenoyl-L-cysteine <=> Pantetheine 4'-phosphate. (R)-4'-Phosphopantothenoyl-L-cysteine <=> Pantetheine 4'-phosphate + CO2 (R03269, EC 4.1.1.36). Catalysed by phosphopantothenoylcysteine decarboxylase: PPCDC (119238411).
4. Pantetheine 4'-phosphate <=> Dephospho-CoA. ATP + Pantetheine 4'-phosphate <=> Diphosphate + Dephospho-CoA (R03035, EC 2.7.7.3). Catalysed by phosphopantetheine adenylyltransferase / dephospho-CoA kinase: COASY (119232056).
5. Dephospho-CoA <=> CoA. ATP + Dephospho-CoA <=> ADP + CoA (R00130, EC 2.7.1.24). Catalysed by phosphopantetheine adenylyltransferase / dephospho-CoA kinase: COASY.

Sphingosine biosynthesis (module M00099, complete in this genome):
1. Palmitoyl-CoA <=> 3-Dehydrosphinganine. Palmitoyl-CoA + L-Serine <=> 3-Dehydrosphinganine + CoA + CO2 (R01281, EC 2.3.1.50). Catalysed by serine palmitoyltransferase: SPTLC1 (119230975), SPTLC3 (119232553), SPTLC2 (119239326).
2. 3-Dehydrosphinganine <=> Sphinganine. Sphinganine + NADP+ <=> 3-Dehydrosphinganine + NADPH + H+ (R02978, EC 1.1.1.102). Catalysed by 3-dehydrosphinganine reductase: KDSR (119242994).
3. Sphinganine <=> Dihydroceramide. Acyl-CoA + Sphinganine <=> CoA + Dihydroceramide (R06517, EC 2.3.1.291, 2.3.1.297, 2.3.1.298, 2.3.1.299). Catalysed by sphingoid base N-stearoyltransferase: CERS1 (119241139); sphingoid base N-palmitoyltransferase: CERS5 (119247907), CERS6 (119255898); very-long-chain ceramide synthase: CERS2 (119237185), CERS4 (119240446); very-long-chain ceramide synthase / ultra-long-chain ceramide synthase: CERS3 (119245188).
4. Dihydroceramide <=> N-Acylsphingosine. Dihydroceramide + 2 Ferrocytochrome b5 + Oxygen + 2 H+ <=> N-Acylsphingosine + 2 Ferricytochrome b5 + 2 H2O (R06519, EC 1.14.19.17). Catalysed by sphingolipid 4-desaturase/C4-monooxygenase: DEGS2 (119239398), DEGS1 (119244393).
5. N-Acylsphingosine <=> Sphingosine. N-Acylsphingosine + H2O <=> Fatty acid + Sphingosine (R01494, EC 3.5.1.23). Catalysed by alkaline ceramidase: ACER2 (119230861), ACER1 (119239851); acid ceramidase: ASAH1 (119257925); neutral ceramidase: ASAH2 (119233965).

N-glycan precursor trimming (module M00073, complete in this genome):
1. (Glc)3 (GlcNAc)2 (Man)9 (Asn)1 <=> (Glc)2 (GlcNAc)2 (Man)9 (Asn)1. H2O + G00009 <=> beta-D-Glucose + G00171 (R05979, EC 3.2.1.106). Catalysed by mannosyl-oligosaccharide glucosidase: MOGS (119259092).
2. (Glc)2 (GlcNAc)2 (Man)9 (Asn)1 <=> (Glc)1 (GlcNAc)2 (Man)9 (Asn)1. H2O + G00171 <=> D-Glucose + G00010 (R05980, EC 3.2.1.207). Catalysed by mannosyl-oligosaccharide alpha-1,3-glucosidase: GANAB (119250042).
3. (Glc)1 (GlcNAc)2 (Man)9 (Asn)1 <=> (GlcNAc)2 (Man)9 (Asn)1. H2O + G00010 <=> D-Glucose + G00011 (R05981, EC 3.2.1.207). Catalysed by mannosyl-oligosaccharide alpha-1,3-glucosidase: GANAB.
4. (GlcNAc)2 (Man)9 (Asn)1 <=> (GlcNAc)2 (Man)8 (Asn)1. H2O + G00011 <=> D-Mannose + G10694 (R06722, EC 3.2.1.209). Catalysed by endoplasmic reticulum Man9GlcNAc2 1,2-alpha-mannosidase: MAN1B1 (119231168).
5. (GlcNAc)2 (Man)8 (Asn)1 <=> (GlcNAc)2 (Man)5 (Asn)1. G10694 + 3 H2O <=> G00012 + 3 D-Mannose (R12479, EC 3.2.1.113). Catalysed by mannosyl-oligosaccharide alpha-1,2-mannosidase: MAN1C1 (119236521), MAN1A2 (119236697), MAN1A1 (119251516).

Keratan sulfate degradation (module M00079, complete in this genome):
1. Keratan sulfate <=> (Gal)2 (GlcNAc)2 (S)3. Reaction R07805. No gene is listed for this step.
2. (Gal)2 (GlcNAc)2 (S)3 <=> (Gal)2 (GlcNAc)2 (S)2. G01945 + H2O <=> G01977 + Sulfate (R07806, EC 3.1.6.4). Catalysed by N-acetylgalactosamine-6-sulfatase: GALNS (119248859).
3. (Gal)2 (GlcNAc)2 (S)2 <=> (Gal)1 (GlcNAc)2 (S)2. G01977 + H2O <=> G13073 + D-Galactose (R07807, EC 3.2.1.23). Catalysed by beta-galactosidase: GLB1 (119257680).
4. (Gal)1 (GlcNAc)2 (S)2 <=> (Gal)1 (GlcNAc)2 (S)1. G13073 + H2O <=> G13074 + Sulfate (R07808, EC 3.1.6.14). Catalysed by N-acetylglucosamine-6-sulfatase: GNS.
5. (Gal)1 (GlcNAc)2 (S)1 <=> (Gal)1 (GlcNAc)1 (S)1. G13074 + H2O <=> G01391 + N-Acetyl-D-glucosamine (R07809, EC 3.2.1.52). Catalysed by hexosaminidase: HEXA (119238815), HEXB (119260691).
Alternative to steps 4-5: (Gal)1 (GlcNAc)2 (S)2 <=> (Gal)1 (GlcNAc)1 (S)1. G13073 + H2O <=> G01391 + N-Acetyl-D-glucosamine 6-sulfate (R07810, EC 3.2.1.52). Catalysed by hexosaminidase: HEXA, HEXB.

Molybdenum cofactor biosynthesis, GTP => molybdenum cofactor (module M00880, complete in this genome):
1. GTP <=> (8S)-3',8-Cyclo-7,8-dihydroguanosine 5'-triphosphate. GTP + S-Adenosyl-L-methionine + Reduced acceptor <=> (8S)-3',8-Cyclo-7,8-dihydroguanosine 5'-triphosphate + 5'-Deoxyadenosine + L-Methionine + Acceptor (R09394, EC 4.1.99.22). Catalysed by GTP 3',8-cyclase / cyclic pyranopterin monophosphate synthase: MOCS1 (119252428).
2. (8S)-3',8-Cyclo-7,8-dihydroguanosine 5'-triphosphate <=> Precursor Z. (8S)-3',8-Cyclo-7,8-dihydroguanosine 5'-triphosphate + H2O <=> Precursor Z + Diphosphate (R11372, EC 4.6.1.17). Catalysed by GTP 3',8-cyclase / cyclic pyranopterin monophosphate synthase: MOCS1.
3. Precursor Z <=> Molybdopterin. Precursor Z + 2 Thiocarboxy-[sulfur-carrier protein] <=> Molybdopterin + 2 Sulfur-carrier protein (R09395, EC 2.8.1.12). Catalysed by molybdopterin synthase catalytic subunit: MOCS2 (119260939).
4. Molybdopterin <=> Adenylated molybdopterin. ATP + Molybdopterin <=> Diphosphate + Adenylated molybdopterin (R09726, EC 2.7.7.75). Catalysed by gephyrin: GPHN (119239199).
5. Adenylated molybdopterin <=> Molybdoenzyme molybdenum cofactor. Adenylated molybdopterin + Molybdate <=> Molybdoenzyme molybdenum cofactor + AMP + H2O (R09735, EC 2.10.1.1). Catalysed by gephyrin: GPHN.

Guanine ribonucleotide degradation, GMP => Urate (module M00959, complete in this genome):
1. GMP <=> Guanosine. GMP + H2O <=> Guanosine + Orthophosphate (R01227, EC 3.1.3.5). Catalysed by 5'-nucleotidase: NT5M, NT5C, NT5C2, NT5C1A, 119253884, NT5DC4, NT5C1B; 5'-nucleotidase: NT5E.
2. Guanosine <=> Guanine. Guanosine + Orthophosphate <=> Guanine + alpha-D-Ribose 1-phosphate (R02147, EC 2.4.2.1). Catalysed by purine-nucleoside phosphorylase: PNP; purine-nucleoside/S-methyl-5'-thioadenosine phosphorylase / adenosine deaminase: LACC1.
3. Guanine <=> Xanthine. Guanine + H2O <=> Xanthine + Ammonia (R01676, EC 3.5.4.3). Catalysed by guanine deaminase: GDA (119232737).
4. Xanthine <=> Urate. Reaction R02103 (XDH), as in step 7 of module M00958. Alternatively: Reaction R02107 (XDH), as in step 7 of module M00958.

Thyroid hormone biosynthesis, tyrosine => triiodothyronine/thyroxine (module M00043, complete in this genome):
1. L-Tyrosine <=> 3-Iodo-L-tyrosine. Hydroiodic acid + 3-Iodo-L-tyrosine <=> Iodine + L-Tyrosine (R03539, EC 1.11.1.8). Catalysed by thyroid peroxidase: TPO (119258688).
2. 3-Iodo-L-tyrosine <=> 3,5-Diiodo-L-tyrosine. Hydroiodic acid + 3,5-Diiodo-L-tyrosine <=> 3-Iodo-L-tyrosine + Iodine (R03973, EC 1.11.1.8). Catalysed by thyroid peroxidase: TPO.
3. 3,5-Diiodo-L-tyrosine <=> Triiodothyronine. 3-Iodo-L-tyrosine + 3,5-Diiodo-L-tyrosine + Hydrogen peroxide <=> Triiodothyronine + Dehydroalanine + 2 H2O (R03953, EC 1.11.1.8). Catalysed by thyroid peroxidase: TPO.
4. From the product of step 2: 3,5-Diiodo-L-tyrosine <=> Thyroxine. 2 3,5-Diiodo-L-tyrosine + Hydrogen peroxide <=> Thyroxine + Dehydroalanine + 2 H2O (R03208, EC 1.11.1.8). Catalysed by thyroid peroxidase: TPO.

Methionine degradation (module M00035, complete in this genome):
1. L-Methionine <=> S-Adenosyl-L-methionine. Reaction R00177 (MAT1A, MAT2B, MAT2A), as in step 1 of module M00034.
2. S-Adenosyl-L-methionine <=> S-Adenosyl-L-homocysteine. S-Adenosyl-L-methionine + DNA cytosine <=> S-Adenosyl-L-homocysteine + 5-Methylcytosine in DNA (R04858, EC 2.1.1.37). Catalysed by DNA (cytosine-5)-methyltransferase 1: DNMT1 (119240935); DNA (cytosine-5)-methyltransferase 3: DNMT3A (119259495).
3. S-Adenosyl-L-homocysteine <=> L-Homocysteine. S-Adenosyl-L-homocysteine + H2O <=> Adenosine + L-Homocysteine (R00192, EC 3.13.2.1). Catalysed by adenosylhomocysteinase: AHCY (119233926), 119235045, AHCYL1 (119236616), AHCYL2 (119246687).
4. L-Serine + L-Homocysteine <=> L-Cystathionine. L-Serine + L-Homocysteine <=> L-Cystathionine + H2O (R01290, EC 4.2.1.22). Catalysed by cystathionine beta-synthase: CBS (119257168).

Adenine ribonucleotide biosynthesis, IMP => ADP,ATP (module M00049, complete in this genome):
1. IMP <=> N6-(1,2-Dicarboxyethyl)-AMP. GTP + IMP + L-Aspartate <=> GDP + Orthophosphate + N6-(1,2-Dicarboxyethyl)-AMP (R01135, EC 6.3.4.4). Catalysed by adenylosuccinate synthase: ADSS1 (119239480), ADSS2 (119244525).
2. N6-(1,2-Dicarboxyethyl)-AMP <=> AMP. N6-(1,2-Dicarboxyethyl)-AMP <=> Fumarate + AMP (R01083, EC 4.3.2.2). Catalysed by adenylosuccinate lyase: ADSL (119247235).
3. AMP => ADP. ATP + AMP <=> 2 ADP (R00127, EC 2.7.4.3). Catalysed by adenylate kinase: AK1 (119230729), AK8 (119231231), AK2 (119235322), 119236450, AK5 (119236778), 119236785, AK7 (119239411), 119240632; adenylate kinase: AK6 (119260205). Alternatively: Nucleoside triphosphate + AMP <=> NDP + ADP (R00333, EC 2.7.4.10). Catalysed by nucleoside-triphosphate--adenylate kinase: AK3 (119232988).
4. ADP <=> ATP. ATP + NDP <=> ADP + Nucleoside triphosphate (R00331, EC 2.7.4.6). Catalysed by nucleoside-diphosphate kinase: 119231782, 119231783, NME7, NME3, 119248592, 119248593, 119249525, NME6.

Inositol phosphate metabolism, PI=> PIP2 => Ins(1,4,5)P3 => Ins(1,3,4,5)P4 (module M00130, complete in this genome):
1. 1-Phosphatidyl-D-myo-inositol <=> 1-Phosphatidyl-1D-myo-inositol 4-phosphate. ATP + 1-Phosphatidyl-D-myo-inositol <=> ADP + 1-Phosphatidyl-1D-myo-inositol 4-phosphate (R03361, EC 2.7.1.67). Catalysed by phosphatidylinositol 4-kinase A: PI4KA (119234872); phosphatidylinositol 4-kinase type 2: PI4K2A (119233368), PI4K2B (119261307); phosphatidylinositol 4-kinase B: PI4KB (119237260).
2. 1-Phosphatidyl-1D-myo-inositol 4-phosphate <=> 1-Phosphatidyl-D-myo-inositol 4,5-bisphosphate. ATP + 1-Phosphatidyl-1D-myo-inositol 4-phosphate <=> ADP + 1-Phosphatidyl-D-myo-inositol 4,5-bisphosphate (R03469, EC 2.7.1.68). Catalysed by 1-phosphatidylinositol-4-phosphate 5-kinase: PIP5K1B (119232755), PIP5K1A (119237102), PIP5K1C (119240568); phosphatidylinositol-4-phosphate 5-kinase-like protein 1: PIP5KL1 (119231044).
3. 1-Phosphatidyl-D-myo-inositol 4,5-bisphosphate <=> D-myo-Inositol 1,4,5-trisphosphate. 1-Phosphatidyl-D-myo-inositol 4,5-bisphosphate + H2O <=> D-myo-Inositol 1,4,5-trisphosphate + 1,2-Diacyl-sn-glycerol (R03435, EC 3.1.4.11). Catalysed by phosphatidylinositol phospholipase C, gamma-1: PLCG1 (119235450); phosphatidylinositol phospholipase C, delta: PLCD3 (119231603), PLCD4 (119256210), PLCD1 (119257994); phosphatidylinositol phospholipase C, beta: PLCB4 (119232648), PLCB1 (119232657), PLCB2 (119238483), PLCB3 (119250024); phosphatidylinositol phospholipase C, gamma-2: PLCG2 (119249121); phosphatidylinositol phospholipase C, epsilon: PLCE1 (119234334); phosphatidylinositol phospholipase C, zeta: PLCZ1 (119247660); phosphatidylinositol phospholipase C, eta: PLCH2 (119235934), PLCH1 (119257894).
4. D-myo-Inositol 1,4,5-trisphosphate <=> 1D-myo-Inositol 1,3,4,5-tetrakisphosphate. ATP + D-myo-Inositol 1,4,5-trisphosphate <=> ADP + 1D-myo-Inositol 1,3,4,5-tetrakisphosphate (R03433, EC 2.7.1.127). Catalysed by 1D-myo-inositol-triphosphate 3-kinase: ITPKA (119238514), ITPKB (119244137), ITPKC (119249334), 119253922.

Inositol phosphate metabolism, Ins(1,3,4,5)P4 => Ins(1,3,4)P3 => myo-inositol (module M00131, complete in this genome):
1. 1D-myo-Inositol 1,3,4,5-tetrakisphosphate <=> 1D-myo-Inositol 1,3,4-trisphosphate. 1D-myo-Inositol 1,3,4,5-tetrakisphosphate + H2O <=> 1D-myo-Inositol 1,3,4-trisphosphate + Orthophosphate (R03430, EC 3.1.3.56). Catalysed by inositol polyphosphate 5-phosphatase INPP5A: INPP5A (119233487); inositol polyphosphate 5-phosphatase INPP5J/K: INPP5K (119231061), INPP5J (119244855).
2. 1D-myo-Inositol 1,3,4-trisphosphate <=> D-myo-Inositol 3,4-bisphosphate. 1D-myo-Inositol 1,3,4-trisphosphate + H2O <=> D-myo-Inositol 3,4-bisphosphate + Orthophosphate (R03427, EC 3.1.3.57). Catalysed by inositol polyphosphate 1-phosphatase: INPP1 (119256036).
3. D-myo-Inositol 3,4-bisphosphate <=> 1D-myo-Inositol 3-phosphate. D-myo-Inositol 3,4-bisphosphate + H2O <=> 1D-myo-Inositol 3-phosphate + Orthophosphate (R04372, EC 3.1.3.66). Catalysed by inositol polyphosphate-4-phosphatase: INPP4B (119233771), INPP4A (119259244).
4. 1D-myo-Inositol 3-phosphate <=> myo-Inositol. 1D-myo-Inositol 3-phosphate + H2O <=> myo-Inositol + Orthophosphate (R01187, EC 3.1.3.25). Catalysed by myo-inositol-1(or 4)-monophosphatase: 119240387, IMPA1 (119240429), IMPA2 (119243204).

Glycosaminoglycan biosynthesis, linkage tetrasaccharide (module M00057, complete in this genome):
1. [Protein]-L-serine <=> (Xyl)1 (Ser)1. UDP-D-xylose + [Protein]-L-serine <=> UDP + G00154 (R05925, EC 2.4.2.26). Catalysed by protein xylosyltransferase: XYLT2 (119231178), XYLT1 (119241890).
2. (Xyl)1 (Ser)1 <=> (Gal)1 (Xyl)1 (Ser)1. UDP-D-galactose + G00154 <=> UDP + G00155 (R05926, EC 2.4.1.133). Catalysed by xylosylprotein 4-beta-galactosyltransferase: B4GALT7 (119236161).
3. (Gal)1 (Xyl)1 (Ser)1 <=> (Gal)2 (Xyl)1 (Ser)1. UDP-D-galactose + G00155 <=> UDP + G00156 (R05927, EC 2.4.1.134). Catalysed by galactosylxylosylprotein 3-beta-galactosyltransferase: B3GALT6 (119236531).
4. (Gal)2 (Xyl)1 (Ser)1 <=> (Gal)2 (GlcA)1 (Xyl)1 (Ser)1. UDP-D-glucuronate + G00156 <=> UDP + G00157 (R05928, EC 2.4.1.135). Catalysed by galactosylgalactosylxylosylprotein 3-beta-glucuronosyltransferase 3: B3GAT3 (119250084).

Melatonin biosynthesis, animals, tryptophan => serotonin => melatonin (module M00037, complete in this genome):
1. L-Tryptophan <=> 5-Hydroxy-L-tryptophan. Tetrahydrobiopterin + L-Tryptophan + Oxygen <=> 5-Hydroxy-L-tryptophan + Dihydrobiopterin + H2O (R01814, EC 1.14.16.4). Catalysed by tryptophan 5-monooxygenase: TPH2 (119248285), TPH1 (119254591).
2. 5-Hydroxy-L-tryptophan <=> Serotonin. 5-Hydroxy-L-tryptophan <=> Serotonin + CO2 (R02701, EC 4.1.1.28). Catalysed by aromatic-L-amino-acid/L-tryptophan decarboxylase: DDC.
3. Serotonin <=> N-Acetylserotonin. Acetyl-CoA + Serotonin <=> CoA + N-Acetylserotonin (R02911, EC 2.3.1.87). Catalysed by arylalkylamine N-acetyltransferase: AANAT (119231650).
4. N-Acetylserotonin <=> Melatonin. S-Adenosyl-L-methionine + N-Acetylserotonin <=> S-Adenosyl-L-homocysteine + Melatonin (R03130, EC 2.1.1.4). Catalysed by acetylserotonin O-methyltransferase: ASMT (119246796).

Histidine degradation, histidine => N-formiminoglutamate => glutamate (module M00045, complete in this genome):
1. L-Histidine <=> Urocanate. L-Histidine <=> Urocanate + Ammonia (R01168, EC 4.3.1.3). Catalysed by histidine ammonia-lyase: HAL (119248264).
2. Urocanate <=> 4-Imidazolone-5-propanoate. 4-Imidazolone-5-propanoate <=> Urocanate + H2O (R02914, EC 4.2.1.49). Catalysed by urocanate hydratase: UROC1 (119256386).
3. 4-Imidazolone-5-propanoate <=> N-Formimino-L-glutamate. 4-Imidazolone-5-propanoate + H2O <=> N-Formimino-L-glutamate (R02288, EC 3.5.2.7). Catalysed by imidazolonepropionase: AMDHD1 (119247409).
4. N-Formimino-L-glutamate <=> N-Formyl-L-glutamate. Reaction R02286. No gene is listed for this step.
5. N-Formyl-L-glutamate <=> L-Glutamate. Reaction R00525. No gene is listed for this step.
Alternative to steps 4-5: N-Formimino-L-glutamate <=> L-Glutamate. 5-Formiminotetrahydrofolate + L-Glutamate <=> Tetrahydrofolate + N-Formimino-L-glutamate (R02287, EC 2.1.2.5). Catalysed by glutamate formiminotransferase / formiminotetrahydrofolate cyclodeaminase: FTCD (119256710).

Glycine cleavage system (module M00621, complete in this genome):
1. Glycine + Lipoylprotein <=> [Protein]-S8-aminomethyldihydrolipoyllysine + CO2 (R03425, EC 1.4.4.2). Catalysed by glycine cleavage system P protein (glycine dehydrogenase): GLDC (119231682).
2. [Protein]-S8-aminomethyldihydrolipoyllysine + Tetrahydrofolate <=> Dihydrolipoylprotein + 5,10-Methylenetetrahydrofolate + Ammonia (R04125, EC 2.1.2.10). Catalysed by glycine cleavage system T protein (aminomethyltransferase): AMT (119260168).
3. Dihydrolipoylprotein <=> Lipoylprotein. Dihydrolipoylprotein + NAD+ <=> Lipoylprotein + NADH + H+ (R03815, EC 1.8.1.4). Catalysed by dihydrolipoyl dehydrogenase: DLD.
4. From the substrate of step 2: Glycine + Tetrahydrofolate <=> Ammonia + 5,10-Methylenetetrahydrofolate. Glycine + Tetrahydrofolate + NAD+ <=> 5,10-Methylenetetrahydrofolate + Ammonia + CO2 + NADH + H+ (R01221, EC 1.4.1.27). Catalysed by glycine cleavage system P protein (glycine dehydrogenase): GLDC; dihydrolipoyl dehydrogenase: DLD; glycine cleavage system T protein (aminomethyltransferase): AMT; glycine cleavage system H protein: GCSH (119249115), 119256946, 119258115.

Galactose degradation, Leloir pathway, galactose => alpha-D-glucose-1P (module M00632, complete in this genome):
1. D-Galactose <=> alpha-D-Galactose (R10619, EC 5.1.3.3). Catalysed by aldose 1-epimerase: GALM (119259385).
2. alpha-D-Galactose <=> alpha-D-Galactose 1-phosphate. ATP + alpha-D-Galactose <=> ADP + alpha-D-Galactose 1-phosphate (R01092, EC 2.7.1.6). Catalysed by galactokinase: GALK1 (119231694).
3. alpha-D-Galactose 1-phosphate + UDP-glucose <=> UDP-alpha-D-galactose + D-Glucose 1-phosphate. UDP-glucose + alpha-D-Galactose 1-phosphate <=> D-Glucose 1-phosphate + UDP-alpha-D-galactose (R00955, EC 2.7.7.12). Catalysed by UDPglucose--hexose-1-phosphate uridylyltransferase: GALT (119230610).
4. UDP-alpha-D-galactose <=> UDP-glucose. UDP-glucose <=> UDP-alpha-D-galactose (R00291, EC 5.1.3.2). Catalysed by UDP-glucose 4-epimerase: GALE (119235438).

Sulfoglycolipids biosynthesis, ceramide/1-alkyl-2-acylglycerol => sulfatide/seminolipid (module M00067, complete in this genome):
1. N-Acylsphingosine <=> Galactosylceramide. UDP-alpha-D-galactose + N-Acylsphingosine <=> UDP + Galactosylceramide (R01500, EC 2.4.1.47). Catalysed by ceramide galactosyltransferase: UGT8 (119242760).
2. Galactosylceramide <=> Sulfatide. 3'-Phosphoadenylyl sulfate + Galactosylceramide <=> Adenosine 3',5'-bisphosphate + Sulfatide (R04017, EC 2.8.2.11). Catalysed by galactosylceramide sulfotransferase: GAL3ST1 (119244844).
3. New starting compound: 1-Alkyl-2-acylglycerol <=> Galactosyl-1-alkyl-2-acylglycerol. 1-Alkyl-2-acylglycerol + UDP-alpha-D-galactose <=> Galactosyl-1-alkyl-2-acylglycerol + UDP (R10804, EC 2.4.1.47). Catalysed by ceramide galactosyltransferase: UGT8.
4. Galactosyl-1-alkyl-2-acylglycerol <=> Seminolipid. 3'-Phosphoadenylyl sulfate + Galactosyl-1-alkyl-2-acylglycerol <=> Adenosine 3',5'-bisphosphate + Seminolipid (R10805, EC 2.8.2.11). Catalysed by galactosylceramide sulfotransferase: GAL3ST1.

Dermatan sulfate degradation (module M00076, complete in this genome):
1. Dermatan sulfate <=> (GalNAc)2 (GlcA)1 (LIdoA)1 (S)3. Reaction R07820. No gene is listed for this step.
2. (GalNAc)2 (GlcA)1 (LIdoA)1 (S)3 <=> (GalNAc)2 (GlcA)1 (LIdoA)1 (S)2. G13041 + H2O <=> G13042 + Sulfate (R07821, EC 3.1.6.13). Catalysed by iduronate 2-sulfatase: IDS.
3. (GalNAc)2 (GlcA)1 (LIdoA)1 (S)2 <=> (GalNAc)2 (GlcA)1 (S)2. G13042 + H2O <=> G12336 + L-Iduronic acid (R07822, EC 3.2.1.76). Catalysed by L-iduronidase: IDUA.
4. (GalNAc)2 (GlcA)1 (S)2 <=> (GalNAc)2 (GlcA)1 (S)1. G12336 + H2O <=> G13043 + Sulfate (R07823, EC 3.1.6.12). Catalysed by arylsulfatase B: ARSB (119261443).
